Pathway: Microbial metabolism in diverse environments - Streptococcus agalactiae NGBS061
KEGG pathway sage01120
Organism: Streptococcus agalactiae NGBS061 (Prokaryotes > Bacteria > Bacilli > Streptococcus)
Genes are placed on KEGG's reference pathway by orthology. The organism may not use every step.
Class: Pathway map

Pentose phosphate pathway, non-oxidative phase, fructose-6P => ribose-5P (module M00007, complete in this genome):
(1) D-Fructose 6-phosphate + D-Glyceraldehyde 3-phosphate <=> D-Erythrose 4-phosphate + D-Xylulose 5-phosphate (R01067, EC 2.2.1.1). Catalysed by transketolase: EN72_01295, EN72_01300, EN72_01740, EN72_09400.
(2) D-Erythrose 4-phosphate + D-Fructose 6-phosphate <=> Sedoheptulose 7-phosphate + D-Glyceraldehyde 3-phosphate. Sedoheptulose 7-phosphate + D-Glyceraldehyde 3-phosphate <=> D-Erythrose 4-phosphate + D-Fructose 6-phosphate (R08575, EC 2.2.1.2). Catalysed by transaldolase: EN72_09405, EN72_09790.
(3) Sedoheptulose 7-phosphate + D-Glyceraldehyde 3-phosphate <=> D-Ribose 5-phosphate + D-Xylulose 5-phosphate (R01641, EC 2.2.1.1). Catalysed by transketolase: EN72_01295, EN72_01300, EN72_01740, EN72_09400.
(4) D-Xylulose 5-phosphate <=> D-Ribulose 5-phosphate. D-Ribulose 5-phosphate <=> D-Xylulose 5-phosphate (R01529, EC 5.1.3.1). Catalysed by ribulose-phosphate 3-epimerase: EN72_09630.
(5) D-Ribulose 5-phosphate <=> D-Ribose 5-phosphate. D-Ribose 5-phosphate <=> D-Ribulose 5-phosphate (R01056, EC 5.3.1.6). Catalysed by ribose 5-phosphate isomerase A: EN72_06560.

Ascorbate degradation, ascorbate => D-xylulose-5P (module M00550, complete in this genome):
(1) Ascorbate <=> L-Ascorbate 6-phosphate. Protein N(pi)-phospho-L-histidine + Ascorbate <=> Protein histidine + L-Ascorbate 6-phosphate (R07671, EC 2.7.1.194). Catalysed by ascorbate PTS system EIIA or EIIAB component: EN72_09810; ascorbate PTS system EIIB component: EN72_01285, EN72_09815; ascorbate PTS system EIIC component: EN72_01290, EN72_09820.
(2) L-Ascorbate 6-phosphate <=> 3-Dehydro-L-gulonate 6-phosphate. L-Ascorbate 6-phosphate + H2O <=> 3-Dehydro-L-gulonate 6-phosphate (R07677, EC 3.1.1.-). Catalysed by L-ascorbate 6-phosphate lactonase: EN72_09745.
(3) 3-Dehydro-L-gulonate 6-phosphate <=> L-Xylulose 5-phosphate. 3-Dehydro-L-gulonate 6-phosphate + H+ <=> L-Xylulose 5-phosphate + CO2 (R07125, EC 4.1.1.85). Catalysed by 3-dehydro-L-gulonate-6-phosphate decarboxylase: ulaD (EN72_09805).
(4) L-Xylulose 5-phosphate <=> L-Ribulose 5-phosphate. L-Ribulose 5-phosphate <=> L-Xylulose 5-phosphate (R03244, EC 5.1.3.22). Catalysed by L-ribulose-5-phosphate 3-epimerase: EN72_09800.
(5) L-Ribulose 5-phosphate <=> D-Xylulose 5-phosphate (R05850, EC 5.1.3.4). Catalysed by L-ribulose-5-phosphate 4-epimerase: araD (EN72_09795).

Phosphate acetyltransferase-acetate kinase pathway, acetyl-CoA => acetate (module M00579, complete in this genome):
(1) Acetyl-CoA <=> Acetyl phosphate. Acetyl-CoA + Orthophosphate <=> CoA + Acetyl phosphate (R00230, EC 2.3.1.8). Catalysed by phosphate acetyltransferase: eutD (EN72_06070).
(2) Acetyl phosphate <=> Acetate. ATP + Acetate <=> ADP + Acetyl phosphate (R00315, EC 2.7.2.1). Catalysed by acetate kinase: EN72_01160.

Reductive pentose phosphate cycle (Calvin cycle) (module M00165, partly present):
(1) CO2 + D-Ribulose 1,5-bisphosphate <=> 3-Phospho-D-glycerate. Reaction R00024. No gene is listed for this step.
(2) 3-Phospho-D-glycerate <=> 3-Phospho-D-glyceroyl phosphate. ATP + 3-Phospho-D-glycerate <=> ADP + 3-Phospho-D-glyceroyl phosphate (R01512, EC 2.7.2.3). Catalysed by phosphoglycerate kinase: EN72_09580.
(3) 3-Phospho-D-glyceroyl phosphate <=> D-Glyceraldehyde 3-phosphate. D-Glyceraldehyde 3-phosphate + Orthophosphate + NAD+ <=> 3-Phospho-D-glyceroyl phosphate + NADH + H+ (R01061, EC 1.2.1.12). Catalysed by glyceraldehyde 3-phosphate dehydrogenase (phosphorylating): EN72_09590.
(4) D-Glyceraldehyde 3-phosphate <=> Glycerone phosphate (R01015, EC 5.3.1.1). Catalysed by triosephosphate isomerase (TIM): EN72_04555.
(5) D-Glyceraldehyde 3-phosphate + Glycerone phosphate <=> D-Fructose 1,6-bisphosphate. D-Fructose 1,6-bisphosphate <=> Glycerone phosphate + D-Glyceraldehyde 3-phosphate (R01068, EC 4.1.2.13). Catalysed by fructose-bisphosphate aldolase, class II: EN72_00905.
(6) D-Fructose 1,6-bisphosphate <=> D-Fructose 6-phosphate. D-Fructose 1,6-bisphosphate + H2O <=> D-Fructose 6-phosphate + Orthophosphate (R00762, EC 3.1.3.11). Catalysed by fructose-1,6-bisphosphatase III: EN72_02965.
(7) D-Fructose 6-phosphate + D-Glyceraldehyde 3-phosphate <=> D-Erythrose 4-phosphate + D-Xylulose 5-phosphate. Reaction R01067 (EN72_01295, EN72_01300, EN72_01740, EN72_09400), as in step 1 of module M00007.
(8) D-Erythrose 4-phosphate + Glycerone phosphate <=> Sedoheptulose 1,7-bisphosphate. Sedoheptulose 1,7-bisphosphate <=> Glycerone phosphate + D-Erythrose 4-phosphate (R01829, EC 4.1.2.13). Catalysed by fructose-bisphosphate aldolase, class II: EN72_00905.
(9) From the product of step 7: D-Erythrose 4-phosphate + D-Fructose 6-phosphate <=> Sedoheptulose 7-phosphate + D-Glyceraldehyde 3-phosphate. Reaction R08575 (EN72_09405, EN72_09790), as in step 2 of module M00007.
(10) From the product of step 8: Sedoheptulose 1,7-bisphosphate <=> Sedoheptulose 7-phosphate. Reaction R01845. No gene is listed for this step.
(11) Sedoheptulose 7-phosphate + D-Glyceraldehyde 3-phosphate <=> D-Ribose 5-phosphate + D-Xylulose 5-phosphate. Reaction R01641 (EN72_01295, EN72_01300, EN72_01740, EN72_09400), as in step 3 of module M00007.
(12) D-Ribose 5-phosphate <=> D-Ribulose 5-phosphate. Reaction R01056 (EN72_06560), as in step 5 of module M00007.
(13) From the product of step 11: D-Xylulose 5-phosphate <=> D-Ribulose 5-phosphate. Reaction R01529 (EN72_09630), as in step 4 of module M00007.
(14) D-Ribulose 5-phosphate <=> D-Ribulose 1,5-bisphosphate. Reaction R01523. No gene is listed for this step.

Pentose phosphate pathway (Pentose phosphate cycle) (module M00004, partly present):
(1) beta-D-Glucose 6-phosphate <=> D-Glucono-1,5-lactone 6-phosphate. Reaction R02736 or R10907. No gene is listed for this step.
(2) D-Glucono-1,5-lactone 6-phosphate <=> 6-Phospho-D-gluconate. Reaction R02035. No gene is listed for this step.
(3) 6-Phospho-D-gluconate <=> D-Ribulose 5-phosphate. Reaction R01528 or R10221. No gene is listed for this step.
(4) D-Ribulose 5-phosphate <=> D-Xylulose 5-phosphate. Reaction R01529 (EN72_09630), as in step 4 of module M00007.
(5) From the product of step 3: D-Ribulose 5-phosphate <=> D-Ribose 5-phosphate. Reaction R01056 (EN72_06560), as in step 5 of module M00007.
(6) D-Ribose 5-phosphate + D-Xylulose 5-phosphate <=> Sedoheptulose 7-phosphate + D-Glyceraldehyde 3-phosphate. Reaction R01641 (EN72_01295, EN72_01300, EN72_01740, EN72_09400), as in step 3 of module M00007.
(7) Sedoheptulose 7-phosphate + D-Glyceraldehyde 3-phosphate <=> D-Erythrose 4-phosphate + D-Fructose 6-phosphate. Reaction R08575 (EN72_09405, EN72_09790), as in step 2 of module M00007.
(8) D-Erythrose 4-phosphate + D-Xylulose 5-phosphate <=> D-Fructose 6-phosphate + D-Glyceraldehyde 3-phosphate. Reaction R01067 (EN72_01295, EN72_01300, EN72_01740, EN72_09400), as in step 1 of module M00007.
(9) D-Fructose 6-phosphate <=> alpha-D-Glucose 6-phosphate. alpha-D-Glucose 6-phosphate <=> D-Fructose 6-phosphate (R13199, EC 5.3.1.9). Catalysed by glucose-6-phosphate isomerase: pgi (EN72_02375).
(10) alpha-D-Glucose 6-phosphate <=> beta-D-Glucose 6-phosphate (R02739, EC 5.3.1.9). Catalysed by glucose-6-phosphate isomerase: pgi.

Semi-phosphorylative Entner-Doudoroff pathway, gluconate => glycerate-3P (module M00308, partly present):
(1) D-Gluconic acid <=> 2-Dehydro-3-deoxy-D-gluconate. Reaction R01538. No gene is listed for this step.
(2) 2-Dehydro-3-deoxy-D-gluconate <=> 2-Dehydro-3-deoxy-6-phospho-D-gluconate. ATP + 2-Dehydro-3-deoxy-D-gluconate <=> ADP + 2-Dehydro-3-deoxy-6-phospho-D-gluconate (R01541, EC 2.7.1.45). Catalysed by 2-dehydro-3-deoxygluconokinase: EN72_04230, EN72_10010.
(3) 2-Dehydro-3-deoxy-6-phospho-D-gluconate <=> D-Glyceraldehyde 3-phosphate + Pyruvate (R05605, EC 4.1.2.14). Catalysed by 2-dehydro-3-deoxyphosphogluconate aldolase / (4S)-4-hydroxy-2-oxoglutarate aldolase: EN72_04245, EN72_10015.
(4) D-Glyceraldehyde 3-phosphate <=> 3-Phospho-D-glyceroyl phosphate. Reaction R01061 (EN72_09590), as in step 3 of module M00165.
(5) 3-Phospho-D-glyceroyl phosphate <=> 3-Phospho-D-glycerate. Reaction R01512 (EN72_09580), as in step 2 of module M00165.

C4-dicarboxylic acid cycle, NADP - malic enzyme type (module M00172, partly present):
(1) Phosphoenolpyruvate <=> Oxaloacetate. Orthophosphate + Oxaloacetate <=> H2O + Phosphoenolpyruvate + CO2 (R00345, EC 4.1.1.31). Catalysed by phosphoenolpyruvate carboxylase: EN72_04540.
(2) Oxaloacetate <=> (S)-Malate. Reaction R00343. No gene is listed for this step.
(3) (S)-Malate <=> Pyruvate + CO2. Reaction R00216. No gene is listed for this step.
(4) Pyruvate <=> Phosphoenolpyruvate. ATP + Pyruvate + Orthophosphate <=> AMP + Phosphoenolpyruvate + Diphosphate (R00206, EC 2.7.9.1). Catalysed by pyruvate, orthophosphate dikinase: EN72_09025.

Further reactions:
* Acetyl-CoA <=> Malonyl-CoA. ATP + Acetyl-CoA + HCO3- <=> ADP + Orthophosphate + Malonyl-CoA (R00742, EC 6.4.1.2). Catalysed by acetyl-CoA carboxylase, biotin carboxylase subunit: EN72_02120; acetyl-CoA carboxylase carboxyl transferase subunit alpha: EN72_02130; acetyl-CoA carboxylase carboxyl transferase subunit beta: EN72_02125; acetyl-CoA carboxylase biotin carboxyl carrier protein: EN72_02110.
* Acetoacetyl-CoA <=> Acetyl-CoA. 2 Acetyl-CoA <=> CoA + Acetoacetyl-CoA (R00238, EC 2.3.1.9). Catalysed by acetyl-CoA C-acetyltransferase: EN72_02720.
* Catechol <=> 2-Hydroxymuconate semialdehyde. Catechol + Oxygen <=> 2-Hydroxymuconate semialdehyde (R00816, EC 1.13.11.2). Catalysed by catechol 2,3-dioxygenase: EN72_10880.
* 2-Hydroxymuconate <=> gamma-Oxalocrotonate (R03966, EC 5.3.2.6). Catalysed by 4-oxalocrotonate tautomerase: EN72_06010.
* Acetaldehyde <=> Acetyl-CoA. Acetaldehyde + CoA + NAD+ <=> Acetyl-CoA + NADH + H+ (R00228, EC 1.2.1.10). Catalysed by acetaldehyde dehydrogenase / alcohol dehydrogenase: EN72_00445.
* 4-Methylcatechol <=> 2-Hydroxy-5-methyl-cis,cis-muconic semialdehyde. 4-Methylcatechol + Oxygen <=> 2-Hydroxy-5-methyl-cis,cis-muconic semialdehyde (R05295, EC 1.13.11.2). Catalysed by catechol 2,3-dioxygenase: EN72_10880.
* 2-Hydroxy-5-methyl-cis,cis-muconate <=> 2-Oxo-5-methyl-cis-muconate (R05389, EC 5.3.2.6). Catalysed by 4-oxalocrotonate tautomerase: EN72_06010.
* 2-Oxoglutarate <=> L-Glutamate. L-Glutamate + NADP+ + H2O <=> 2-Oxoglutarate + Ammonia + NADPH + H+ (R00248, EC 1.4.1.4). Catalysed by glutamate dehydrogenase (NADP+): EN72_07435.
* 5-Oxopentanoate <=> Glutarate. 5-Oxopentanoate + NAD+ + H2O <=> Glutarate + NADH + H+ (R02401, EC 1.2.1.20). Catalysed by succinate-semialdehyde dehydrogenase / glutarate-semialdehyde dehydrogenase: EN72_06260.
* Glycine <=> L-Serine. 5,10-Methylenetetrahydrofolate + Glycine + H2O <=> Tetrahydrofolate + L-Serine (R00945, EC 2.1.2.1). Catalysed by glycine hydroxymethyltransferase: glyA (EN72_05985).
* D-Glycerate <=> 2-Phospho-D-glycerate. D-Glycerate + ATP <=> 2-Phospho-D-glycerate + ADP (R08572, EC 2.7.1.165). Catalysed by glycerate 2-kinase: EN72_04705.
* 2-Phospho-D-glycerate <=> Phosphoenolpyruvate. 2-Phospho-D-glycerate <=> Phosphoenolpyruvate + H2O (R00658, EC 4.2.1.11). Catalysed by enolase 1/2/3: EN72_03560.
* (3S)-3-Hydroxyadipyl-CoA <=> 3-Oxoadipyl-CoA. (3S)-3-Hydroxyadipyl-CoA + NAD+ <=> 3-Oxoadipyl-CoA + NADH + H+ (R06941, EC 1.1.1.157). Catalysed by 3-hydroxybutyryl-CoA dehydrogenase: EN72_09040.
* Formate + Tetrahydrofolate <=> 10-Formyltetrahydrofolate. Tetrahydrofolate + Formate + ATP <=> ADP + Orthophosphate + 10-Formyltetrahydrofolate (R00943, EC 6.3.4.3). Catalysed by formate--tetrahydrofolate ligase: EN72_05900.
* 10-Formyltetrahydrofolate <=> 5,10-Methenyltetrahydrofolate. 5,10-Methenyltetrahydrofolate + H2O <=> 10-Formyltetrahydrofolate + H+ (R01655, EC 3.5.4.9). Catalysed by methylenetetrahydrofolate dehydrogenase (NADP+) / methenyltetrahydrofolate cyclohydrolase: EN72_02855.
* 5,10-Methenyltetrahydrofolate <=> 5,10-Methylenetetrahydrofolate. 5,10-Methylenetetrahydrofolate + NADP+ <=> 5,10-Methenyltetrahydrofolate + NADPH (R01220, EC 1.5.1.5). Catalysed by methylenetetrahydrofolate dehydrogenase (NADP+) / methenyltetrahydrofolate cyclohydrolase: EN72_02855.
* 5,10-Methylenetetrahydrofolate <=> 5-Methyltetrahydrofolate. 5-Methyltetrahydrofolate + NAD+ <=> 5,10-Methylenetetrahydrofolate + NADH + H+ (R07168, EC 1.5.1.54). Catalysed by methionine synthase / methylenetetrahydrofolate reductase (NADH): EN72_10735.
* L-Aspartate <=> 4-Phospho-L-aspartate. ATP + L-Aspartate <=> ADP + 4-Phospho-L-aspartate (R00480, EC 2.7.2.4). Catalysed by aspartate kinase: EN72_02060.
* 4-Phospho-L-aspartate <=> L-Aspartate 4-semialdehyde. L-Aspartate 4-semialdehyde + Orthophosphate + NADP+ <=> 4-Phospho-L-aspartate + NADPH + H+ (R02291, EC 1.2.1.11). Catalysed by aspartate-semialdehyde dehydrogenase: EN72_05875.
* D-Galacturonate <=> D-Tagaturonate (R01983, EC 5.3.1.12). Catalysed by glucuronate isomerase: EN72_04250.
* D-Fructose 6-phosphate <=> D-Fructose 1,6-bisphosphate. ATP + D-Fructose 6-phosphate <=> ADP + D-Fructose 1,6-bisphosphate (R00756, EC 2.7.1.11). Catalysed by 6-phosphofructokinase 1: EN72_05300.
* Pyruvate <=> Phosphoenolpyruvate. ATP + Pyruvate <=> ADP + Phosphoenolpyruvate (R00200, EC 2.7.1.40). Catalysed by pyruvate kinase: EN72_05305.
* Pyruvate <=> Acetyl-CoA. Pyruvate + CoA + NAD+ <=> Acetyl-CoA + CO2 + NADH + H+ (R00209, EC 1.2.1.104). Catalysed by pyruvate dehydrogenase E1 component subunit alpha: EN72_05125; pyruvate dehydrogenase E1 component subunit beta: EN72_05130; dihydrolipoyl dehydrogenase: EN72_05140; pyruvate dehydrogenase E2 component (dihydrolipoyllysine-residue acetyltransferase): EN72_05135.
* Pyruvate <=> Acetyl-CoA. Acetyl-CoA + Formate <=> CoA + Pyruvate (R00212, EC 2.3.1.54). Catalysed by formate C-acetyltransferase: EN72_09295.
* Succinate semialdehyde <=> Succinate. Succinate semialdehyde + NAD+ + H2O <=> Succinate + NADH + H+ (R00713, EC 1.2.1.16). Catalysed by succinate-semialdehyde dehydrogenase / glutarate-semialdehyde dehydrogenase: EN72_06260.
* Succinate semialdehyde <=> Succinate. Succinate semialdehyde + NADP+ + H2O <=> Succinate + NADPH + H+ (R00714, EC 1.2.1.16, 1.2.1.79). Catalysed by succinate-semialdehyde dehydrogenase / glutarate-semialdehyde dehydrogenase: EN72_06260.
* (S)-3-Hydroxybutanoyl-CoA <=> Acetoacetyl-CoA. (S)-3-Hydroxybutanoyl-CoA + NADP+ <=> Acetoacetyl-CoA + NADPH + H+ (R01976, EC 1.1.1.157). Catalysed by 3-hydroxybutyryl-CoA dehydrogenase: EN72_09040.
* 2-Oxoglutarate <=> Succinyl-CoA. 2-Oxoglutarate + CoA + NAD+ <=> Succinyl-CoA + CO2 + NADH + H+ (R08549, EC 1.2.1.105). Catalysed by dihydrolipoyl dehydrogenase: EN72_05140.
* 3-Phospho-D-glycerate <=> 3-Phosphonooxypyruvate. 3-Phospho-D-glycerate + NAD+ <=> 3-Phosphonooxypyruvate + NADH + H+ (R01513, EC 1.1.1.95). Catalysed by D-3-phosphoglycerate dehydrogenase / 2-oxoglutarate reductase: EN72_08525.
* D-Glyceraldehyde 3-phosphate <=> 3-Phospho-D-glycerate. D-Glyceraldehyde 3-phosphate + NADP+ + H2O <=> 3-Phospho-D-glycerate + NADPH + H+ (R01058, EC 1.2.1.9). Catalysed by glyceraldehyde-3-phosphate dehydrogenase (NADP+): EN72_04850.
* D-Fructose 6-phosphate <=> D-Erythrose 4-phosphate. D-Fructose 6-phosphate + Orthophosphate <=> Acetyl phosphate + D-Erythrose 4-phosphate + H2O (R00761, EC 4.1.2.22). Catalysed by xylulose-5-phosphate/fructose-6-phosphate phosphoketolase: EN72_09740.
* D-Ribose 5-phosphate <=> 5-Phospho-alpha-D-ribose 1-diphosphate. ATP + D-Ribose 5-phosphate <=> AMP + 5-Phospho-alpha-D-ribose 1-diphosphate (R01049, EC 2.7.6.1). Catalysed by ribose-phosphate pyrophosphokinase: EN72_00260, EN72_06095.
* L-Serine <=> O-Acetyl-L-serine. L-Serine + Acetyl-CoA <=> O-Acetyl-L-serine + CoA (R00586, EC 2.3.1.30). Catalysed by serine O-acetyltransferase: EN72_01325.
* Hydrogen sulfide + O-Acetyl-L-serine <=> Acetate + L-Cysteine. O-Acetyl-L-serine + Hydrogen sulfide <=> L-Cysteine + Acetate (R00897, EC 2.5.1.47). Catalysed by cysteine synthase: EN72_02010.
* L-Serine <=> 5,10-Methylenetetrahydromethanopterin. L-Serine + 5,6,7,8-Tetrahydromethanopterin <=> 5,10-Methylenetetrahydromethanopterin + Glycine + H2O (R09099, EC 2.1.2.1). Catalysed by glycine hydroxymethyltransferase: glyA.
* 2-Phospho-D-glycerate <=> 3-Phospho-D-glycerate (R01518, EC 5.4.2.11). Catalysed by 2,3-bisphosphoglycerate-dependent phosphoglycerate mutase: EN72_04560.
* alpha-D-Glucose 6-phosphate <=> beta-D-Fructose 6-phosphate (R02740, EC 5.3.1.9). Catalysed by glucose-6-phosphate isomerase: pgi.
* 2,3-Dihydroxytoluene <=> 2-Hydroxy-6-keto-2,4-heptadienoate. 2,3-Dihydroxytoluene + Oxygen <=> 2-Hydroxy-6-keto-2,4-heptadienoate (R04089, EC 1.13.11.2). Catalysed by catechol 2,3-dioxygenase: EN72_10880.
* Ammonia <=> L-Glutamine. ATP + L-Glutamate + Ammonia <=> ADP + Orthophosphate + L-Glutamine (R00253, EC 6.3.1.2). Catalysed by glutamine synthetase: EN72_09565.
* Acrylic acid <=> Acrylamide. Acrylic acid + Ammonia <=> Acrylamide + H2O (R05551, EC 3.5.1.4). Catalysed by amidase: EN72_08730.
* 3'-Phosphoadenylyl sulfate <=> Adenylyl sulfate. 3'-Phosphoadenylyl sulfate + H2O <=> Adenylyl sulfate + Orthophosphate (R00508, EC 3.1.3.7). Catalysed by bifunctional oligoribonuclease and PAP phosphatase NrnA: EN72_03065.
* Carbamoyl phosphate <=> Ammonia + CO2. ATP + Ammonia + HCO3- <=> ADP + Carbamoyl phosphate + H2O (R00150, EC 2.7.2.2). Catalysed by carbamate kinase: EN72_11115, EN72_11435.
* D-Glucose 1-phosphate <=> UDP-glucose. UTP + D-Glucose 1-phosphate <=> Diphosphate + UDP-glucose (R00289, EC 2.7.7.9). Catalysed by UTP--glucose-1-phosphate uridylyltransferase: EN72_02395.
* O-Phospho-L-serine <=> L-Serine. O-Phospho-L-serine + H2O <=> L-Serine + Orthophosphate (R00582, EC 3.1.3.3). Catalysed by phosphoserine phosphatase: EN72_03545.
* (R)-Lactate <=> Pyruvate. (R)-Lactate + NAD+ <=> Pyruvate + NADH + H+ (R00704, EC 1.1.1.28). Catalysed by D-lactate dehydrogenase: EN72_04220.
* Ethanol <=> Acetaldehyde. Ethanol + NAD+ <=> Acetaldehyde + NADH + H+ (R00754, EC 1.1.1.1). Catalysed by acetaldehyde dehydrogenase / alcohol dehydrogenase: EN72_00445; alcohol dehydrogenase, propanol-preferring: adhP (EN72_00450).
* D-Fructose 1-phosphate <=> Glycerone phosphate. D-Fructose 1-phosphate <=> Glycerone phosphate + D-Glyceraldehyde (R02568, EC 4.1.2.13). Catalysed by fructose-bisphosphate aldolase, class II: EN72_00905.
* beta-D-Glucose <=> beta-D-Glucose 6-phosphate. ATP + beta-D-Glucose <=> ADP + beta-D-Glucose 6-phosphate (R01600, EC 2.7.1.2). Catalysed by glucokinase: EN72_02745.
* alpha-D-Glucose <=> alpha-D-Glucose 6-phosphate. ATP + alpha-D-Glucose <=> ADP + alpha-D-Glucose 6-phosphate (R01786, EC 2.7.1.2). Catalysed by glucokinase: EN72_02745.
* D-Glucose 1-phosphate <=> alpha-D-Glucose 6-phosphate (R00959, EC 5.4.2.2). Catalysed by phosphoglucomutase: EN72_02850, EN72_05955.
* Butanal <=> Butanoyl-CoA. Butanal + CoA + NAD+ <=> Butanoyl-CoA + NADH + H+ (R01172, EC 1.2.1.10). Catalysed by acetaldehyde dehydrogenase / alcohol dehydrogenase: EN72_00445.
* Benzoyl phosphate <=> Benzoate. Benzoyl phosphate + H2O <=> Benzoate + Orthophosphate (R01421, EC 3.6.1.7). Catalysed by acylphosphatase: EN72_08710.
* D-Glucuronate <=> D-Fructuronate (R01482, EC 5.3.1.12). Catalysed by glucuronate isomerase: EN72_04250.
* L-Homoserine <=> O-Phospho-L-homoserine. ATP + L-Homoserine <=> ADP + O-Phospho-L-homoserine (R01771, EC 2.7.1.39). Catalysed by homoserine kinase: EN72_06240.
* O-Phospho-L-homoserine <=> L-Threonine. O-Phospho-L-homoserine + H2O <=> L-Threonine + Orthophosphate (R01466, EC 4.2.3.1). Catalysed by threonine synthase: EN72_00455.
* L-Threonine <=> Glycine. L-Threonine <=> Glycine + Acetaldehyde (R00751, EC 4.1.2.48). Catalysed by threonine aldolase: EN72_09530.
* L-Homoserine <=> L-Aspartate 4-semialdehyde. L-Homoserine + NAD+ <=> L-Aspartate 4-semialdehyde + NADH + H+ (R01773, EC 1.1.1.3). Catalysed by homoserine dehydrogenase: EN72_06245.
* L-Homoserine <=> L-Aspartate 4-semialdehyde. L-Homoserine + NADP+ <=> L-Aspartate 4-semialdehyde + NADPH + H+ (R01775, EC 1.1.1.3). Catalysed by homoserine dehydrogenase: EN72_06245.
* (S)-Lactate <=> Pyruvate. (S)-Lactate + NAD+ <=> Pyruvate + NADH + H+ (R00703, EC 1.1.1.27). Catalysed by L-lactate dehydrogenase: EN72_00910, EN72_05385.
* N-Succinyl-LL-2,6-diaminoheptanedioate <=> LL-2,6-Diaminoheptanedioate. N-Succinyl-LL-2,6-diaminoheptanedioate + H2O <=> Succinate + LL-2,6-Diaminoheptanedioate (R02734, EC 3.5.1.18). Catalysed by succinyl-diaminopimelate desuccinylase: EN72_08870.
* D-Fructose <=> D-Fructose 1-phosphate. Protein N(pi)-phospho-L-histidine + D-Fructose <=> Protein histidine + D-Fructose 1-phosphate (R03232, EC 2.7.1.202). Catalysed by fructose PTS system EIIA component: EN72_09420; fructose PTS system EIIB component: EN72_09425; fructose PTS system EIIBC or EIIC component: EN72_07490, EN72_09415.
* 2-Carboxy-2,5-dihydro-5-oxofuran-2-acetate <=> 2-Oxo-2,3-dihydrofuran-5-acetate. 2-Carboxy-2,5-dihydro-5-oxofuran-2-acetate <=> 2-Oxo-2,3-dihydrofuran-5-acetate + CO2 (R03470, EC 4.1.1.44). Catalysed by 4-carboxymuconolactone decarboxylase: EN72_02530.
* D-Allulose 6-phosphate <=> D-Fructose 6-phosphate (R09031, EC 5.1.3.-). Catalysed by D-allulose-6-phosphate 3-epimerase: EN72_09410.
* O-Phospho-L-serine <=> 3-Phosphonooxypyruvate. O-Phospho-L-serine + 2-Oxoglutarate <=> 3-Phosphonooxypyruvate + L-Glutamate (R04173, EC 2.6.1.52). Catalysed by phosphoserine aminotransferase: EN72_08535.
* 3-Sulfocatechol <=> 2-Hydroxymuconate. 3-Sulfocatechol + Oxygen + H2O <=> 2-Hydroxymuconate + Sulfite (R07795, EC 1.13.11.2). Catalysed by catechol 2,3-dioxygenase: EN72_10880.
* trans-3-Chloro-2-propene-1-ol <=> trans-3-Chloroallyl aldehyde. trans-3-Chloro-2-propene-1-ol + NAD+ <=> trans-3-Chloroallyl aldehyde + NADH + H+ (R05233, EC 1.1.1.1). Catalysed by acetaldehyde dehydrogenase / alcohol dehydrogenase: EN72_00445; alcohol dehydrogenase, propanol-preferring: adhP.
* cis-3-Chloro-2-propene-1-ol <=> cis-3-Chloroallyl aldehyde. cis-3-Chloro-2-propene-1-ol + NAD+ <=> cis-3-Chloroallyl aldehyde + NADH + H+ (R05234, EC 1.1.1.1). Catalysed by acetaldehyde dehydrogenase / alcohol dehydrogenase: EN72_00445; alcohol dehydrogenase, propanol-preferring: adhP.
* 3-Vinylcatechol <=> 2-Hydroxy-6-oxoocta-2,4,7-trienoate. 3-Vinylcatechol + Oxygen <=> 2-Hydroxy-6-oxoocta-2,4,7-trienoate (R05404, EC 1.13.11.2). Catalysed by catechol 2,3-dioxygenase: EN72_10880.
* 4-Chlorocatechol <=> 5-Chloro-2-hydroxymuconic semialdehyde. 4-Chlorocatechol + Oxygen <=> 5-Chloro-2-hydroxymuconic semialdehyde (R05406, EC 1.13.11.2). Catalysed by catechol 2,3-dioxygenase: EN72_10880.
* D-Mannonate <=> 2-Dehydro-3-deoxy-D-gluconate. D-Mannonate <=> 2-Dehydro-3-deoxy-D-gluconate + H2O (R05606, EC 4.2.1.8). Catalysed by mannonate dehydratase: EN72_04255.
* 1-Hydroxymethylnaphthalene <=> 1-Naphthaldehyde. 1-Hydroxymethylnaphthalene + NAD+ <=> 1-Naphthaldehyde + NADH + H+ (R06917, EC 1.1.1.1). Catalysed by acetaldehyde dehydrogenase / alcohol dehydrogenase: EN72_00445; alcohol dehydrogenase, propanol-preferring: adhP.
* (2-Naphthyl)methanol <=> 2-Naphthaldehyde. (2-Naphthyl)methanol + NAD+ <=> 2-Naphthaldehyde + NADH + H+ (R06927, EC 1.1.1.1). Catalysed by acetaldehyde dehydrogenase / alcohol dehydrogenase: EN72_00445; alcohol dehydrogenase, propanol-preferring: adhP.
* 2-Phenylacetamide <=> Phenylacetic acid. 2-Phenylacetamide + H2O <=> Phenylacetic acid + Ammonia (R02540, EC 3.5.1.4). Catalysed by amidase: EN72_08730.
* Benzamide <=> Benzoate. Benzamide + H2O <=> Benzoate + Ammonia (R05590, EC 3.5.1.4). Catalysed by amidase: EN72_08730.
* scyllo-Inositol <=> 2,4,6/3,5-Pentahydroxycyclohexanone. scyllo-Inositol + NADP+ <=> 2,4,6/3,5-Pentahydroxycyclohexanone + NADPH + H+ (R09954, EC 1.1.1.-). Catalysed by scyllo-inositol 2-dehydrogenase (NADP+): EN72_08425.

Modules complete in this genome:
* Pentose phosphate pathway, non-oxidative phase, fructose-6P => ribose-5P (M00007)
* Ascorbate degradation, ascorbate => D-xylulose-5P (M00550)
* Phosphate acetyltransferase-acetate kinase pathway, acetyl-CoA => acetate (M00579)
